blankName (saracardoso/Metabolic_Models): Protein degradation
Organism: Homo sapiens
35 reactions and 21 genes.

1. MAR05258
   albumin + 608 ATP + 1216 H2O → 608 ADP + 63 alanine + 27 arginine + 17 asparagine + 36 aspartate + 35 cysteine + 62 glutamate + 20 glutamine + 13 glycine + 619 H+ + 16 histidine + 9 isoleucine + 64 leucine + 60 lysine + 7 methionine + 35 phenylalanine + 608 Pi + 24 proline + 28 serine + 29 threonine + 2 tryptophan + 19 tyrosine + 43 valine  (cytosol)
   Genes: ALB Closed in the default model.

2. MAR05259
   albumin [lysosome] + 608 ATP [lysosome] + 1216 H2O [lysosome] → 608 ADP [lysosome] + 63 alanine [lysosome] + 27 arginine [lysosome] + 17 asparagine [lysosome] + 36 aspartate [lysosome] + 35 cysteine [lysosome] + 62 glutamate [lysosome] + 20 glutamine [lysosome] + 13 glycine [lysosome] + 619 H+ [cytosol] + 16 histidine [lysosome] + 9 isoleucine [lysosome] + 64 leucine [lysosome] + 60 lysine [lysosome] + 7 methionine [lysosome] + 35 phenylalanine [lysosome] + 608 Pi [lysosome] + 24 proline [lysosome] + 28 serine [lysosome] + 29 threonine [lysosome] + 2 tryptophan [lysosome] + 19 tyrosine [lysosome] + 43 valine [lysosome]
   Genes: CTSA or CTSG or LGMN or CTSZ or CTSH or CTSC or CTSD or NAPSA or CTSL or CTSV or CTSK or CTSS or CTSB or TPP1 or CTSW or CTSF or CTSE or CTSO Closed in the default model.

3. MAR05260
   antichymotrypsin + 422 ATP + 844 H2O → 422 ADP + 34 alanine + 16 arginine + 19 asparagine + 25 aspartate + 3 cysteine + 29 glutamate + 17 glutamine + 16 glycine + 434 H+ + 9 histidine + 20 isoleucine + 59 leucine + 26 lysine + 14 methionine + 25 phenylalanine + 422 Pi + 16 proline + 30 serine + 29 threonine + 3 tryptophan + 9 tyrosine + 24 valine  (cytosol) Closed in the default model.

4. MAR05261
   antichymotrypsin + 422 ATP + 844 H2O → 422 ADP + 34 alanine + 16 arginine + 19 asparagine + 25 aspartate + 3 cysteine + 29 glutamate + 17 glutamine + 16 glycine + 434 H+ + 9 histidine + 20 isoleucine + 59 leucine + 26 lysine + 14 methionine + 25 phenylalanine + 422 Pi + 16 proline + 30 serine + 29 threonine + 3 tryptophan + 9 tyrosine + 24 valine  (lysosome)
   Genes: CTSA or CTSG or LGMN or CTSZ or CTSH or CTSC or CTSD or NAPSA or CTSL or CTSV or CTSK or CTSS or CTSB or TPP1 or CTSW or CTSF or CTSE or CTSO Closed in the default model.

5. MAR05262
   antitrypsin + 417 ATP + 834 H2O → 417 ADP + 26 alanine + 7 arginine + 19 asparagine + 24 aspartate + 3 cysteine + 32 glutamate + 18 glutamine + 24 glycine + 432 H+ + 13 histidine + 20 isoleucine + 51 leucine + 34 lysine + 10 methionine + 27 phenylalanine + 417 Pi + 19 proline + 25 serine + 30 threonine + 3 tryptophan + 6 tyrosine + 27 valine  (cytosol) Closed in the default model.

6. MAR05263
   antitrypsin + 417 ATP + 834 H2O → 417 ADP + 26 alanine + 7 arginine + 19 asparagine + 24 aspartate + 3 cysteine + 32 glutamate + 18 glutamine + 24 glycine + 432 H+ + 13 histidine + 20 isoleucine + 51 leucine + 34 lysine + 10 methionine + 27 phenylalanine + 417 Pi + 19 proline + 25 serine + 30 threonine + 3 tryptophan + 6 tyrosine + 27 valine  (lysosome)
   Genes: CTSA or CTSG or LGMN or CTSZ or CTSH or CTSC or CTSD or NAPSA or CTSL or CTSV or CTSK or CTSS or CTSB or TPP1 or CTSW or CTSF or CTSE or CTSO Closed in the default model.

7. MAR05264
   apoB100 + 4560 ATP + 9120 H2O → 4560 ADP + 275 alanine + 150 arginine + 247 asparagine + 233 aspartate + 25 cysteine + 298 glutamate + 230 glutamine + 207 glycine + 4584 H+ + 115 histidine + 285 isoleucine + 533 leucine + 357 lysine + 79 methionine + 224 phenylalanine + 4560 Pi + 171 proline + 392 serine + 300 threonine + 37 tryptophan + 151 tyrosine + 252 valine  (cytosol) Closed in the default model.

8. MAR05265
   apoB100 + 4560 ATP + 9120 H2O → 4560 ADP + 275 alanine + 150 arginine + 247 asparagine + 233 aspartate + 25 cysteine + 298 glutamate + 230 glutamine + 207 glycine + 4584 H+ + 115 histidine + 285 isoleucine + 533 leucine + 357 lysine + 79 methionine + 224 phenylalanine + 4560 Pi + 171 proline + 392 serine + 300 threonine + 37 tryptophan + 151 tyrosine + 252 valine  (lysosome)
   Genes: CTSA or CTSG or LGMN or CTSZ or CTSH or CTSC or CTSD or NAPSA or CTSL or CTSV or CTSK or CTSS or CTSB or TPP1 or CTSW or CTSF or CTSE or CTSO

9. MAR05266
   apo-[ACP] + 123 ATP + 246 H2O → 123 ADP + 11 alanine + 9 arginine + asparagine + 8 aspartate + 2 cysteine + 5 glutamate + 7 glutamine + 6 glycine + 123 H+ + histidine + 4 isoleucine + 20 leucine + 4 lysine + 5 methionine + 3 phenylalanine + 123 Pi + 9 proline + 8 serine + 6 threonine + 4 tyrosine + 11 valine  (cytosol) Closed in the default model.

10. MAR05267
   86 ATP + 172 H2O + mitoApo-[ACP] → 86 ADP + 3 alanine + arginine + asparagine + 13 aspartate + cysteine + 9 glutamate + 3 glutamine + 3 glycine + 100 H+ + histidine + 8 isoleucine + 10 leucine + 7 lysine + 5 methionine + 3 phenylalanine + 86 Pi + 5 proline + 3 serine + threonine + 4 tyrosine + 6 valine  (mitochondria) Closed in the default model.

11. MAR05268
   apoC1 + 82 ATP + 164 H2O → 82 ADP + 5 alanine + 4 arginine + asparagine + 4 aspartate + 8 glutamate + 3 glutamine + 3 glycine + 81 H+ + 4 isoleucine + 12 leucine + 9 lysine + 2 methionine + 4 phenylalanine + 82 Pi + 4 proline + 9 serine + 3 threonine + tryptophan + 7 valine  (cytosol) Closed in the default model.

12. MAR05269
   apoC2 + 100 ATP + 200 H2O → 100 ADP + 7 alanine + 2 arginine + asparagine + 4 aspartate + 8 glutamate + 8 glutamine + 5 glycine + 104 H+ + isoleucine + 15 leucine + 6 lysine + 3 methionine + 4 phenylalanine + 100 Pi + 5 proline + 9 serine + 10 threonine + tryptophan + 5 tyrosine + 7 valine  (cytosol) Closed in the default model.

13. MAR05270
   apoC3 + 98 ATP + 196 H2O → 98 ADP + 15 alanine + 4 arginine + 7 aspartate + 5 glutamate + 6 glutamine + 3 glycine + 100 H+ + histidine + 11 leucine + 6 lysine + 3 methionine + 4 phenylalanine + 98 Pi + 3 proline + 12 serine + 5 threonine + 3 tryptophan + 2 tyrosine + 9 valine  (cytosol) Closed in the default model.

14. MAR05271
   2673 ATP + fibrinogen + 5346 H2O → 2673 ADP + 134 alanine + 134 arginine + 138 asparagine + 176 aspartate + 48 cysteine + 186 glutamate + 110 glutamine + 262 glycine + 2747 H+ + 62 histidine + 104 isoleucine + 166 leucine + 154 lysine + 48 methionine + 98 phenylalanine + 2673 Pi + 114 proline + 278 serine + 182 threonine + 60 tryptophan + 98 tyrosine + 122 valine  (cytosol) Closed in the default model.

15. MAR05272
   2673 ATP + fibrinogen + 5346 H2O → 2673 ADP + 134 alanine + 134 arginine + 138 asparagine + 176 aspartate + 48 cysteine + 186 glutamate + 110 glutamine + 262 glycine + 2747 H+ + 62 histidine + 104 isoleucine + 166 leucine + 154 lysine + 48 methionine + 98 phenylalanine + 2673 Pi + 114 proline + 278 serine + 182 threonine + 60 tryptophan + 98 tyrosine + 122 valine  (lysosome)
   Genes: CTSA or CTSG or LGMN or CTSZ or CTSH or CTSC or CTSD or NAPSA or CTSL or CTSV or CTSK or CTSS or CTSB or TPP1 or CTSW or CTSF or CTSE or CTSO Closed in the default model.

16. MAR05273
   405 ATP + 810 H2O + haptoglobin → 405 ADP + 30 alanine + 9 arginine + 21 asparagine + 25 aspartate + 12 cysteine + 25 glutamate + 17 glutamine + 31 glycine + 411 H+ + 13 histidine + 18 isoleucine + 31 leucine + 35 lysine + 5 methionine + 8 phenylalanine + 405 Pi + 21 proline + 18 serine + 22 threonine + 8 tryptophan + 21 tyrosine + 36 valine  (cytosol) Closed in the default model.

17. MAR05274
   405 ATP + 810 H2O + haptoglobin → 405 ADP + 30 alanine + 9 arginine + 21 asparagine + 25 aspartate + 12 cysteine + 25 glutamate + 17 glutamine + 31 glycine + 411 H+ + 13 histidine + 18 isoleucine + 31 leucine + 35 lysine + 5 methionine + 8 phenylalanine + 405 Pi + 21 proline + 18 serine + 22 threonine + 8 tryptophan + 21 tyrosine + 36 valine  (lysosome)
   Genes: CTSA or CTSG or LGMN or CTSZ or CTSH or CTSC or CTSD or NAPSA or CTSL or CTSV or CTSK or CTSS or CTSB or TPP1 or CTSW or CTSF or CTSE or CTSO Closed in the default model.

18. MAR05275
   809 ATP + 1618 H2O + plasminogen → 809 ADP + 37 alanine + 42 arginine + 40 asparagine + 36 aspartate + 48 cysteine + 56 glutamate + 31 glutamine + 62 glycine + 810 H+ + 24 histidine + 22 isoleucine + 48 leucine + 49 lysine + 11 methionine + 21 phenylalanine + 809 Pi + 69 proline + 56 serine + 61 threonine + 19 tryptophan + 30 tyrosine + 48 valine  (cytosol) Closed in the default model.

19. MAR05276
   809 ATP + 1618 H2O + plasminogen → 809 ADP + 37 alanine + 42 arginine + 40 asparagine + 36 aspartate + 48 cysteine + 56 glutamate + 31 glutamine + 62 glycine + 810 H+ + 24 histidine + 22 isoleucine + 48 leucine + 49 lysine + 11 methionine + 21 phenylalanine + 809 Pi + 69 proline + 56 serine + 61 threonine + 19 tryptophan + 30 tyrosine + 48 valine  (lysosome)
   Genes: CTSA or CTSG or LGMN or CTSZ or CTSH or CTSC or CTSD or NAPSA or CTSL or CTSV or CTSK or CTSS or CTSB or TPP1 or CTSW or CTSF or CTSE or CTSO Closed in the default model.

20. MAR05277
   621 ATP + 1242 H2O + prothrombin → 621 ADP + 42 alanine + 44 arginine + 25 asparagine + 35 aspartate + 26 cysteine + 51 glutamate + 26 glutamine + 49 glycine + 634 H+ + 13 histidine + 22 isoleucine + 51 leucine + 29 lysine + 9 methionine + 21 phenylalanine + 621 Pi + 33 proline + 38 serine + 36 threonine + 14 tryptophan + 21 tyrosine + 37 valine  (cytosol) Closed in the default model.

21. MAR05278
   621 ATP + 1242 H2O + prothrombin → 621 ADP + 42 alanine + 44 arginine + 25 asparagine + 35 aspartate + 26 cysteine + 51 glutamate + 26 glutamine + 49 glycine + 634 H+ + 13 histidine + 22 isoleucine + 51 leucine + 29 lysine + 9 methionine + 21 phenylalanine + 621 Pi + 33 proline + 38 serine + 36 threonine + 14 tryptophan + 21 tyrosine + 37 valine  (lysosome)
   Genes: CTSA or CTSG or LGMN or CTSZ or CTSH or CTSC or CTSD or NAPSA or CTSL or CTSV or CTSK or CTSS or CTSB or TPP1 or CTSW or CTSF or CTSE or CTSO Closed in the default model.

22. MAR05279
   MAM00186c + 697 ATP + 1394 H2O → 697 ADP + 61 alanine + 27 arginine + 34 asparagine + 45 aspartate + 40 cysteine + 42 glutamate + 17 glutamine + 52 glycine + 699 H+ + 19 histidine + 15 isoleucine + 65 leucine + 58 lysine + 10 methionine + 28 phenylalanine + 697 Pi + 32 proline + 41 serine + 30 threonine + 8 tryptophan + 26 tyrosine + 48 valine  (cytosol) Closed in the default model.

23. MAR05280
   MAM00186l + 697 ATP + 1394 H2O → 697 ADP + 61 alanine + 27 arginine + 34 asparagine + 45 aspartate + 40 cysteine + 42 glutamate + 17 glutamine + 52 glycine + 699 H+ + 19 histidine + 15 isoleucine + 65 leucine + 58 lysine + 10 methionine + 28 phenylalanine + 697 Pi + 32 proline + 41 serine + 30 threonine + 8 tryptophan + 26 tyrosine + 48 valine  (lysosome)
   Genes: CTSA or CTSG or LGMN or CTSZ or CTSH or CTSC or CTSD or NAPSA or CTSL or CTSV or CTSK or CTSS or CTSB or TPP1 or CTSW or CTSF or CTSE or CTSO Closed in the default model.

24. MAR05281
   apoE + 316 ATP + 632 H2O → 316 ADP + 39 alanine + 34 arginine + asparagine + 11 aspartate + 2 cysteine + 40 glutamate + 32 glutamine + 18 glycine + 320 H+ + 2 histidine + 2 isoleucine + 41 leucine + 13 lysine + 8 methionine + 4 phenylalanine + 316 Pi + 8 proline + 14 serine + 12 threonine + 8 tryptophan + 4 tyrosine + 24 valine  (cytosol) Closed in the default model.

25. MAR05282
   apoE + 316 ATP + 632 H2O → 316 ADP + 39 alanine + 34 arginine + asparagine + 11 aspartate + 2 cysteine + 40 glutamate + 32 glutamine + 18 glycine + 320 H+ + 2 histidine + 2 isoleucine + 41 leucine + 13 lysine + 8 methionine + 4 phenylalanine + 316 Pi + 8 proline + 14 serine + 12 threonine + 8 tryptophan + 4 tyrosine + 24 valine  (lysosome)
   Genes: CTSA or CTSG or LGMN or CTSZ or CTSH or CTSC or CTSD or NAPSA or CTSL or CTSV or CTSK or CTSS or CTSB or TPP1 or CTSW or CTSF or CTSE or CTSO Closed in the default model.

26. MAR05283
   apoA1 + 266 ATP + 532 H2O → 266 ADP + 23 alanine + 17 arginine + 5 asparagine + 16 aspartate + 30 glutamate + 19 glutamine + 11 glycine + 273 H+ + 6 histidine + 41 leucine + 22 lysine + 4 methionine + 8 phenylalanine + 266 Pi + 10 proline + 16 serine + 12 threonine + 5 tryptophan + 7 tyrosine + 15 valine  (cytosol) Closed in the default model.

27. MAR05284
   apoA1 + 266 ATP + 532 H2O → 266 ADP + 23 alanine + 17 arginine + 5 asparagine + 16 aspartate + 30 glutamate + 19 glutamine + 11 glycine + 273 H+ + 6 histidine + 41 leucine + 22 lysine + 4 methionine + 8 phenylalanine + 266 Pi + 10 proline + 16 serine + 12 threonine + 5 tryptophan + 7 tyrosine + 15 valine  (lysosome)
   Genes: CTSA or CTSG or LGMN or CTSZ or CTSH or CTSC or CTSD or NAPSA or CTSL or CTSV or CTSK or CTSS or CTSB or TPP1 or CTSW or CTSF or CTSE or CTSO Closed in the default model.

28. MAR05285
   284 ATP + 568 H2O + STAR → 284 ADP + 21 alanine + 20 arginine + 11 asparagine + 10 aspartate + 5 cysteine + 22 glutamate + 17 glutamine + 21 glycine + 277 H+ + 6 histidine + 10 isoleucine + 31 leucine + 19 lysine + 12 methionine + 6 phenylalanine + 284 Pi + 12 proline + 20 serine + 12 threonine + 5 tryptophan + 4 tyrosine + 21 valine  (lysosome)
   Genes: CTSA or CTSG or LGMN or CTSZ or CTSH or CTSC or CTSD or NAPSA or CTSL or CTSV or CTSK or CTSS or CTSB or TPP1 or CTSW or CTSF or CTSE or CTSO Closed in the default model.

29. MAR05286
   192 ATP + GM2A + 384 H2O → 192 ADP + 10 alanine + 4 arginine + 3 asparagine + 9 aspartate + 8 cysteine + 11 glutamate + 4 glutamine + 13 glycine + 197 H+ + 3 histidine + 12 isoleucine + 28 leucine + 11 lysine + 4 methionine + 5 phenylalanine + 192 Pi + 19 proline + 20 serine + 10 threonine + 3 tryptophan + 4 tyrosine + 12 valine  (lysosome)
   Genes: CTSA or CTSG or LGMN or CTSZ or CTSH or CTSC or CTSD or NAPSA or CTSL or CTSV or CTSK or CTSS or CTSB or TPP1 or CTSW or CTSF or CTSE or CTSO Closed in the default model.

30. MAR05287
   apocytochrome-C + 324 ATP + 648 H2O → 324 ADP + 38 alanine + 23 arginine + 5 asparagine + 14 aspartate + 6 cysteine + 15 glutamate + 7 glutamine + 28 glycine + 316 H+ + 10 histidine + 6 isoleucine + 37 leucine + 14 lysine + 14 methionine + 10 phenylalanine + 324 Pi + 26 proline + 25 serine + 10 threonine + 3 tryptophan + 14 tyrosine + 20 valine  (lysosome)
   Genes: CTSA or CTSG or LGMN or CTSZ or CTSH or CTSC or CTSD or NAPSA or CTSL or CTSV or CTSK or CTSS or CTSB or TPP1 or CTSW or CTSF or CTSE or CTSO Closed in the default model.

31. MAR05288, EC 4.2.1.134
   349 ATP + glycogenin + 698 H2O → 349 ADP + 22 alanine + 12 arginine + 12 asparagine + 26 aspartate + 6 cysteine + 15 glutamate + 14 glutamine + 18 glycine + 360 H+ + 9 histidine + 12 isoleucine + 39 leucine + 18 lysine + 8 methionine + 20 phenylalanine + 349 Pi + 15 proline + 31 serine + 25 threonine + 7 tryptophan + 13 tyrosine + 28 valine  (cytosol)
   Genes: HACD1 or HACD2
   Evidence: PMID 10395894, 10721716, 15489334, 8602861, 8661012 Closed in the default model.

32. MAR05290
   apoB48 + 4562 ATP + 9124 H2O → 4562 ADP + 276 alanine + 150 arginine + 245 asparagine + 234 aspartate + 24 cysteine + 297 glutamate + 231 glutamine + 207 glycine + 4587 H+ + 114 histidine + 287 isoleucine + 536 leucine + 356 lysine + 79 methionine + 224 phenylalanine + 4562 Pi + 171 proline + 393 serine + 299 threonine + 37 tryptophan + 153 tyrosine + 250 valine  (lysosome)
   Genes: CTSA or CTSG or LGMN or CTSZ or CTSH or CTSC or CTSD or NAPSA or CTSL or CTSV or CTSK or CTSS or CTSB or TPP1 or CTSW or CTSF or CTSE or CTSO Closed in the default model.

33. MAR05291
   474 ATP + 948 H2O + LPL → 474 ADP + 34 alanine + 22 arginine + 20 asparagine + 22 aspartate + 10 cysteine + 31 glutamate + 13 glutamine + 32 glycine + 470 H+ + 16 histidine + 25 isoleucine + 38 leucine + 35 lysine + 7 methionine + 21 phenylalanine + 474 Pi + 20 proline + 43 serine + 25 threonine + 9 tryptophan + 17 tyrosine + 35 valine  (lysosome) Closed in the default model.

34. MAR09817
   104 ATP + 208 H2O + thioredoxin → 104 ADP + 8 alanine + 3 asparagine + 7 aspartate + 5 cysteine + 10 glutamate + 5 glutamine + 5 glycine + 109 H+ + histidine + 4 isoleucine + 6 leucine + 12 lysine + 3 methionine + 9 phenylalanine + 104 Pi + 3 proline + 7 serine + 4 threonine + tryptophan + tyrosine + 11 valine  (cytosol) Closed in the default model.

35. MAR09818
   165 ATP + 330 H2O + mitothioredoxin → 165 ADP + 11 alanine + 9 arginine + 4 asparagine + 12 aspartate + 3 cysteine + 6 glutamate + 10 glutamine + 10 glycine + 163 H+ + 3 histidine + 9 isoleucine + 15 leucine + 11 lysine + 4 methionine + 6 phenylalanine + 165 Pi + 12 proline + 8 serine + 12 threonine + 2 tryptophan + 2 tyrosine + 17 valine  (cytosol) Closed in the default model.